One subsystem of AGORA 1.03 Mesorhizobium loti MAFF303099, a genome-scale metabolic model of Mesorhizobium loti MAFF303099: 185 reactions and 31 genes (part 1 of 2).

reaction | equation | compartment | EC | gene rule | PMID
14-methyl-hexa-decanoyl-ACP[acyl-carrier-protein] transferase | 14-methyl-hexa-decanoyl-ACP + CoA <=> acyl carrier protein + fa12coa,Anteiso-C17:0 CoA Anteisoheptadecanoyl-CoA | cytosol | - | g.571.peg.5767 or g.571.peg.6251 | -
2-methylbutanoyl-CoA[acyl-carrier-protein] transferase | 2-methylbutanoyl-CoA(4-) + acyl carrier protein <=> 2-methylbutanoyl-ACP,2-methylbutyryl-ACP + CoA | cytosol | - | g.571.peg.5767 or g.571.peg.6251 | -
12-methyl-tetra-decanoyl-ACP[acyl-carrier-protein] transferase | 12-methyl-tetra-decanoyl-ACP + CoA <=> acyl carrier protein + fa4coa,Anteiso-C15:0 CoA Anteisopentadecanoyl-CoA | cytosol | - | g.571.peg.6251 or g.571.peg.5767 | -
2-methylpropionyl-CoA[acyl-carrier-protein] transferase | acyl carrier protein + isobutyryl-CoA(4-) <=> 2-methylpropionyl-ACP,isobutyryl-ACP + CoA | cytosol | - | g.571.peg.5767 or g.571.peg.6251 | -
14-methyl-pentadecanoyl-ACP[acyl-carrier-protein] transferase | 14-methyl-pentadecanoyl-ACP + CoA <=> acyl carrier protein + fa6coa,Iso-C16:0 CoA Isohexadecanoyl-CoA | cytosol | - | g.571.peg.6251 or g.571.peg.5767 | -
15-methyl-hexa-decanoyl-ACP[acyl-carrier-protein] transferase | 15-methyl-hexa-decanoyl-ACP + CoA <=> acyl carrier protein + fa11coa, Iso-C17:0 CoA Isoheptadecanoyl-CoA | cytosol | - | g.571.peg.6251 or g.571.peg.5767 | -
13-methyl-tetra-decanoyl-ACP[acyl-carrier-protein] transferase | 13-methyl-tetra-decanoyl-ACP + CoA <=> acyl carrier protein + fa3coa,Iso-C15:0 CoA Isopentadecanoyl-CoA | cytosol | - | g.571.peg.5767 or g.571.peg.6251 | -
12-methyl-tridecanoyl-ACP[acyl-carrier-protein] transferase | 12-methyl-tridecanoyl-ACP + CoA <=> acyl carrier protein + fa1coa,Iso-C14:0 CoA Isotetradecanoyl-CoA | cytosol | - | g.571.peg.5767 or g.571.peg.6251 | -
3-methylbutanoyl-CoA[acyl-carrier-protein] transferase | acyl carrier protein + Isovaleryl-CoA <=> 3-methylbutanoyl-ACP,isovaleryl-ACP + CoA | cytosol | - | g.571.peg.5767 or g.571.peg.6251 | -
hexadecanoyl-ACP[acyl-carrier-protein] transferase | CoA + Palmitoyl-ACP (n-C16:0ACP) <=> acyl carrier protein + Palmitoyl-CoA (n-C16:0CoA) | cytosol | - | g.571.peg.5767 or g.571.peg.6251 | -
stearyl-ACP[acyl-carrier-protein] transferase | CoA + Octadecanoyl-ACP (n-C18:0ACP) <=> acyl carrier protein + Stearoyl-CoA (n-C18:0CoA) | cytosol | - | g.571.peg.5767 or g.571.peg.6251 | -
tetradecanoyl-ACP[acyl-carrier-protein] transferase | CoA + Myristoyl-ACP (n-C14:0ACP) <=> acyl carrier protein + Tetradecanoyl-CoA (n-C14:0CoA) | cytosol | - | g.571.peg.5767 or g.571.peg.6251 | -
myristoyl-1-acylglycerol-3-phosphate O-acyltransferase | 1-tetradecanoyl-sn-glycerol 3-phosphate + Tetradecanoyl-CoA (n-C14:0CoA) => CoA + 1,2-ditetradecanoyl-sn-glycerol 3-phosphate | cytosol | - | g.571.peg.3005 or g.571.peg.1492 | -
CDP-diacylglycerol synthetase (n-C14:0) | CTP + H+ + 1,2-ditetradecanoyl-sn-glycerol 3-phosphate => CDP-1,2-ditetradecanoylglycerol + Diphosphate | cytosol | 2.7.7.41 | g.571.peg.4373 | -
Phosphatidylglycerol synthase (n-C14:0) | CDP-1,2-ditetradecanoylglycerol + Glycerol 3-phosphate => CMP + H+ + Phosphatidylglycerophosphate (ditetradecanoyl, n-C14:0) | cytosol | - | g.571.peg.5631 or g.571.peg.5627 | -
phosphatidylglycerol phosphate phosphatase (n-C14:0) | H2O + Phosphatidylglycerophosphate (ditetradecanoyl, n-C14:0) => Phosphatidylglycerol (ditetradecanoyl, n-C14:0) + phosphate | cytosol | - | g.571.peg.7074 | -
myristoyl-cardiolipin synthase | 2 Phosphatidylglycerol (ditetradecanoyl, n-C14:0) <=> cardiolipin (tetratetradecanoyl, n-C14:0) + Glycerol | cytosol | - | g.571.peg.1251 or g.571.peg.6135 or g.571.peg.5802 | -
palmitoyl-cardiolipin synthase | 2 Phosphatidylglycerol (dihexadecanoyl, n-C16:0) <=> cardiolipin (tetrahexadecanoyl, n-C16:0) + Glycerol | cytosol | - | g.571.peg.1251 or g.571.peg.6135 or g.571.peg.5802 | -
stearoyl-cardiolipin synthase | 2 Phosphatidylglycerol (dioctadecanoyl, n-C18:0) <=> cardiolipin (tetraoctadecanoyl, n-C18:0) + Glycerol | cytosol | - | g.571.peg.6135 or g.571.peg.5802 or g.571.peg.1251 | -
anteisopentadecanoyl-cardiolipin synthase | 2 Phosphatidylglycerol (12-methyl-tetradecanoyl, anteiso-C15) <=> cardiolipin (12-methyl-tetradecanoyl, anteiso-C15) + Glycerol | cytosol | - | g.571.peg.1251 or g.571.peg.5802 or g.571.peg.6135 | -
anteisoheptadecanoyl-cardiolipin synthase | 2 Phosphatidylglycerol (14-methyl-hexadecanoyl, anteiso-C17) <=> cardiolipin (14-methyl-hexadecanoyl, anteiso-C17) + Glycerol | cytosol | - | g.571.peg.6135 or g.571.peg.5802 or g.571.peg.1251 | -
isotetradecanoyl-cardiolipin synthase | 2 Phosphatidylglycerol (12-methyltridecanoyl, iso-C14) <=> cardiolipin (12-methyl-tridecanoyl, iso-C14) + Glycerol | cytosol | - | g.571.peg.1251 or g.571.peg.5802 or g.571.peg.6135 | -
isopentadecanoyl-cardiolipin synthase | 2 Phosphatidylglycerol (13-methyltetradecanoyl, iso-C15) <=> cardiolipin (13-methyl-tetradecanoyl, iso-C15) + Glycerol | cytosol | - | g.571.peg.1251 or g.571.peg.6135 or g.571.peg.5802 | -
isohexadecanoyl-cardiolipin synthase | 2 Phosphatidylglycerol (14-methylpentadecanoyl, iso-C16) <=> cardiolipin (14-methyl-pentadecanoyl, iso-C16) + Glycerol | cytosol | - | g.571.peg.5802 or g.571.peg.6135 or g.571.peg.1251 | -
isoheptadecanoyl-cardiolipin synthase | 2 Phosphatidylglycerol (15-methyl-hexadecanoyl, iso-C17) <=> cardiolipin (15-methyl-hexadecanoyl, iso-C17) + Glycerol | cytosol | - | g.571.peg.1251 or g.571.peg.5802 or g.571.peg.6135 | -
Glycerol Kinase | ATP + Glycerol => ADP + Glycerol 3-phosphate + H+ | cytosol | 2.7.1.30 | g.571.peg.5555 | -
glycerol-3-phosphate acyltransferase (C12:0) | Dodecanoyl-ACP (n-C12:0ACP) + Glycerol 3-phosphate => 1-acyl-sn-glycerol 3-phosphate(2-) + acyl carrier protein | cytosol | 2.3.1.15 | g.571.peg.4513 and g.571.peg.6273 | -
1-tetradecanoyl-sn-glycerol 3-phosphate O-acyltransferase (n-C12:0) | 1-acyl-sn-glycerol 3-phosphate(2-) + Dodecanoyl-ACP (n-C12:0ACP) => acyl carrier protein + 1,2-didodecanoyl-sn-glycerol 3-phosphate | cytosol | 2.3.1.51 | g.571.peg.3005 or g.571.peg.1492 | -
CDP-diacylglycerol synthetase (n-C12:0) | CTP + H+ + 1,2-didodecanoyl-sn-glycerol 3-phosphate => CDP-1,2-didodecanoylglycerol + Diphosphate | cytosol | 2.7.7.41 | g.571.peg.4373 | -
Phosphatidylglycerol synthase (n-C12:0) | CDP-1,2-didodecanoylglycerol + Glycerol 3-phosphate => CMP + H+ + Phosphatidylglycerophosphate (didodecanoyl, n-C12:0) | cytosol | 2.7.8.5 | g.571.peg.5627 or g.571.peg.5631 | -
phosphatidylglycerol phosphate phosphatase (n-C14:0) | H2O + Phosphatidylglycerophosphate (didodecanoyl, n-C12:0) => Phosphatidylglycerol (didodecanoyl, n-C12:0) + phosphate | cytosol | 3.1.3.27 | g.571.peg.7074 | -
Phosphatidylserine syntase (n-C12:0) | CDP-1,2-didodecanoylglycerol + L-serine => CMP + H+ + phosphatidylserine (didodecanoyl, n-C12:0) | cytosol | 2.7.8.8 | g.571.peg.5757 or g.571.peg.3070 | -
Phosphatidylserine decarboxylase (n-C12:0) | H+ + phosphatidylserine (didodecanoyl, n-C12:0) => CO2 + phosphatidylethanolamine (didodecanoyl, n-C12:0) | cytosol | 4.1.1.65 | g.571.peg.5442 | -
Lysophospholipase L1 (2-acylglycerophosphotidate, n-C12:0) | 1-acyl-sn-glycerol 3-phosphate(2-) + H2O => laurate + Glycerol 3-phosphate + H+ | cytosol | - | g.571.peg.90 or g.571.peg.1413 | -
glycerol-3-phosphate acyltransferase (C14:0) | Glycerol 3-phosphate + Myristoyl-ACP (n-C14:0ACP) => 1-tetradecanoyl-sn-glycerol 3-phosphate + acyl carrier protein | cytosol | 2.3.1.15 | g.571.peg.6273 and g.571.peg.4513 | -
1-tetradecanoyl-sn-glycerol 3-phosphate O-acyltransferase (n-C14:0) | 1-tetradecanoyl-sn-glycerol 3-phosphate + Myristoyl-ACP (n-C14:0ACP) => acyl carrier protein + 1,2-ditetradecanoyl-sn-glycerol 3-phosphate | cytosol | 2.3.1.51 | g.571.peg.1492 or g.571.peg.3005 | -
Lysophospholipase L1 (2-acylglycerophosphotidate, n-C14:0) | 1-tetradecanoyl-sn-glycerol 3-phosphate + H2O => Glycerol 3-phosphate + H+ + tetradecanoate (n-C14:0) | cytosol | - | g.571.peg.90 or g.571.peg.1413 | -
glycerol-3-phosphate acyltransferase (C14:1) | Glycerol 3-phosphate + cis-tetradec-7-enoyl-[acyl-carrier protein] (n-C14:1) => 1-tetradec-7-enoyl-sn-glycerol 3-phosphate + acyl carrier protein | cytosol | 2.3.1.15 | g.571.peg.6273 and g.571.peg.4513 | -
1-tetradec-7-enoyl-sn-glycerol 3-phosphate O-acyltransferase (n-C14:1) | 1-tetradec-7-enoyl-sn-glycerol 3-phosphate + cis-tetradec-7-enoyl-[acyl-carrier protein] (n-C14:1) => acyl carrier protein + 1,2-ditetradec-7-enoyl-sn-glycerol 3-phosphate | cytosol | 2.3.1.51 | g.571.peg.3005 or g.571.peg.1492 | -
CDP-diacylglycerol synthetase (n-C14:1) | CTP + H+ + 1,2-ditetradec-7-enoyl-sn-glycerol 3-phosphate => CDP-1,2-ditetradec-7-enoylglycerol + Diphosphate | cytosol | 2.7.7.41 | g.571.peg.4373 | -
Phosphatidylglycerol synthase (n-C14:1) | CDP-1,2-ditetradec-7-enoylglycerol + Glycerol 3-phosphate => CMP + H+ + Phosphatidylglycerophosphate (ditetradec-7-enoyl, n-C14:1) | cytosol | - | g.571.peg.5631 or g.571.peg.5627 | -
phosphatidylglycerol phosphate phosphatase (n-C14:1) | H2O + Phosphatidylglycerophosphate (ditetradec-7-enoyl, n-C14:1) => Phosphatidylglycerol (ditetradec-7-enoyl, n-C14:1) + phosphate | cytosol | - | g.571.peg.7074 | -
Phosphatidylserine syntase (n-C14:1) | CDP-1,2-ditetradec-7-enoylglycerol + L-serine => CMP + H+ + phosphatidylserine (ditetradec-7-enoyl, n-C14:1) | cytosol | - | g.571.peg.3070 or g.571.peg.5757 | -
Phosphatidylserine decarboxylase (n-C14:1) | H+ + phosphatidylserine (ditetradec-7-enoyl, n-C14:1) => CO2 + phosphatidylethanolamine (ditetradec-7-enoyl, n-C14:1) | cytosol | - | g.571.peg.5442 | -
Lysophospholipase L1 (2-acylglycerophosphotidate, n-C14:1) | 1-tetradec-7-enoyl-sn-glycerol 3-phosphate + H2O => Glycerol 3-phosphate + H+ + tetradecenoate (n-C14:1) | cytosol | - | g.571.peg.90 or g.571.peg.1413 | -
glycerol-3-phosphate acyltransferase (C16:0) | Glycerol 3-phosphate + Palmitoyl-ACP (n-C16:0ACP) => 1-hexadecanoyl-sn-glycerol 3-phosphate + acyl carrier protein | cytosol | 2.3.1.15 | g.571.peg.4513 and g.571.peg.6273 | -
palmitoyl-1-acylglycerol-3-phosphate O-acyltransferase | 1-hexadecanoyl-sn-glycerol 3-phosphate + Palmitoyl-CoA (n-C16:0CoA) => CoA + 1,2-dihexadecanoyl-sn-glycerol 3-phosphate | cytosol | - | g.571.peg.3005 or g.571.peg.1492 | -
CDP-diacylglycerol synthetase (n-C16:0) | CTP + H+ + 1,2-dihexadecanoyl-sn-glycerol 3-phosphate => CDP-1,2-dihexadecanoylglycerol + Diphosphate | cytosol | 2.7.7.41 | g.571.peg.4373 | -
Phosphatidylglycerol synthase (n-C16:0) | CDP-1,2-dihexadecanoylglycerol + Glycerol 3-phosphate => CMP + H+ + Phosphatidylglycerophosphate (dihexadecanoyl, n-C16:0) | cytosol | 2.7.8.5 | g.571.peg.5631 or g.571.peg.5627 | -
phosphatidylglycerol phosphate phosphatase (n-C16:0) | H2O + Phosphatidylglycerophosphate (dihexadecanoyl, n-C16:0) => Phosphatidylglycerol (dihexadecanoyl, n-C16:0) + phosphate | cytosol | 3.1.3.27 | g.571.peg.7074 | -
Phosphatidylserine syntase (n-C16:0) | CDP-1,2-dihexadecanoylglycerol + L-serine => CMP + H+ + phosphatidylserine (dihexadecanoyl, n-C16:0) | cytosol | 2.7.8.8 | g.571.peg.5757 or g.571.peg.3070 | -
Phosphatidylserine decarboxylase (n-C16:0) | H+ + phosphatidylserine (dihexadecanoyl, n-C16:0) => CO2 + phosphatidylethanolamine (dihexadecanoyl, n-C16:0) | cytosol | 4.1.1.65 | g.571.peg.5442 | -
1-hexadecanoyl-sn-glycerol 3-phosphate O-acyltransferase (n-C16:0) | 1-hexadecanoyl-sn-glycerol 3-phosphate + Palmitoyl-ACP (n-C16:0ACP) => acyl carrier protein + 1,2-dihexadecanoyl-sn-glycerol 3-phosphate | cytosol | 2.3.1.51 | g.571.peg.1492 or g.571.peg.3005 | -
Lysophospholipase L1 (2-acylglycerophosphotidate, n-C16:0) | 1-hexadecanoyl-sn-glycerol 3-phosphate + H2O => Glycerol 3-phosphate + H+ + Hexadecanoate (n-C16:0) | cytosol | - | g.571.peg.90 or g.571.peg.1413 | -
glycerol-3-phosphate acyltransferase (C16:1) | Glycerol 3-phosphate + cis-hexadec-9-enoyl-[acyl-carrier protein] (n-C16:1) => 1-hexadec-9-enoyl-sn-glycerol 3-phosphate + acyl carrier protein | cytosol | 2.3.1.15 | g.571.peg.4513 and g.571.peg.6273 | -
1-hexadec-7-enoyl-sn-glycerol 3-phosphate O-acyltransferase (n-C16:1) | 1-hexadec-9-enoyl-sn-glycerol 3-phosphate + cis-hexadec-9-enoyl-[acyl-carrier protein] (n-C16:1) => acyl carrier protein + 1,2-dihexadec-9-enoyl-sn-glycerol 3-phosphate | cytosol | 2.3.1.51 | g.571.peg.3005 or g.571.peg.1492 | -
CDP-diacylglycerol synthetase (n-C16:1) | CTP + H+ + 1,2-dihexadec-9-enoyl-sn-glycerol 3-phosphate => CDP-1,2-dihexadec-9-enoylglycerol + Diphosphate | cytosol | 2.7.7.41 | g.571.peg.4373 | -
Phosphatidylglycerol synthase (n-C16:1) | CDP-1,2-dihexadec-9-enoylglycerol + Glycerol 3-phosphate => CMP + H+ + Phosphatidylglycerophosphate (dihexadec-9-enoyl, n-C16:1) | cytosol | 2.7.8.5 | g.571.peg.5631 or g.571.peg.5627 | -
phosphatidylglycerol phosphate phosphatase (n-C16:1) | H2O + Phosphatidylglycerophosphate (dihexadec-9-enoyl, n-C16:1) => Phosphatidylglycerol (dihexadec-9-enoyl, n-C16:1) + phosphate | cytosol | 3.1.3.27 | g.571.peg.7074 | -
Phosphatidylserine syntase (n-C16:1) | CDP-1,2-dihexadec-9-enoylglycerol + L-serine => CMP + H+ + phosphatidylserine (dihexadec-9-enoyl, n-C16:1) | cytosol | 2.7.8.8 | g.571.peg.5757 or g.571.peg.3070 | -
Phosphatidylserine decarboxylase (n-C16:1) | H+ + phosphatidylserine (dihexadec-9-enoyl, n-C16:1) => CO2 + phosphatidylethanolamine (dihexadec-9enoyl, n-C16:1) | cytosol | 4.1.1.65 | g.571.peg.5442 | -
Lysophospholipase L1 (2-acylglycerophosphotidate, n-C16:1) | 1-hexadec-9-enoyl-sn-glycerol 3-phosphate + H2O => Glycerol 3-phosphate + H+ + Hexadecenoate (n-C16:1) | cytosol | - | g.571.peg.90 or g.571.peg.1413 | -
glycerol-3-phosphate acyltransferase (C18:0) | Glycerol 3-phosphate + Octadecanoyl-ACP (n-C18:0ACP) => 1-octadecanoyl-sn-glycerol 3-phosphate + acyl carrier protein | cytosol | 2.3.1.15 | g.571.peg.4513 and g.571.peg.6273 | -
stearoyl-1-acylglycerol-3-phosphate O-acyltransferase | 1-octadecanoyl-sn-glycerol 3-phosphate + Stearoyl-CoA (n-C18:0CoA) => CoA + 1,2-dioctadecanoyl-sn-glycerol 3-phosphate | cytosol | - | g.571.peg.1492 or g.571.peg.3005 | -
CDP-diacylglycerol synthetase (n-C18:0) | CTP + H+ + 1,2-dioctadecanoyl-sn-glycerol 3-phosphate => CDP-1,2-dioctadecanoylglycerol + Diphosphate | cytosol | 2.7.7.41 | g.571.peg.4373 | -
Phosphatidylglycerol synthase (n-C18:0) | CDP-1,2-dioctadecanoylglycerol + Glycerol 3-phosphate => CMP + H+ + Phosphatidylglycerophosphate (dioctadecanoyl, n-C18:0) | cytosol | 2.7.8.5 | g.571.peg.5627 or g.571.peg.5631 | -
phosphatidylglycerol phosphate phosphatase (n-C18:0) | H2O + Phosphatidylglycerophosphate (dioctadecanoyl, n-C18:0) => Phosphatidylglycerol (dioctadecanoyl, n-C18:0) + phosphate | cytosol | 3.1.3.27 | g.571.peg.7074 | -
Phosphatidylserine syntase (n-C18:0) | CDP-1,2-dioctadecanoylglycerol + L-serine => CMP + H+ + phosphatidylserine (dioctadecanoyl, n-C18:0) | cytosol | 2.7.8.8 | g.571.peg.3070 or g.571.peg.5757 | -
Phosphatidylserine decarboxylase (n-C18:0) | H+ + phosphatidylserine (dioctadecanoyl, n-C18:0) => CO2 + phosphatidylethanolamine (dioctadecanoyl, n-C18:0) | cytosol | 4.1.1.65 | g.571.peg.5442 | -
Phosphatidate phosphatase (n-C18:0) | H2O + 1,2-dioctadecanoyl-sn-glycerol 3-phosphate => 1,2-Diacyl-sn-glycerol (dioctadecanoyl, n-C18:0) + phosphate | cytosol | - | - | -
diacylglycerol kinase (n-C18:0) | 1,2-Diacyl-sn-glycerol (dioctadecanoyl, n-C18:0) + ATP => ADP + H+ + 1,2-dioctadecanoyl-sn-glycerol 3-phosphate | cytosol | - | g.571.peg.6065 | -
1-octadecanoyl-sn-glycerol 3-phosphate O-acyltransferase (n-C18:0) | 1-octadecanoyl-sn-glycerol 3-phosphate + Octadecanoyl-ACP (n-C18:0ACP) => acyl carrier protein + 1,2-dioctadecanoyl-sn-glycerol 3-phosphate | cytosol | 2.3.1.51 | g.571.peg.1492 or g.571.peg.3005 | -
Lysophospholipase L1 (2-acylglycerophosphotidate, n-C18:0) | 1-octadecanoyl-sn-glycerol 3-phosphate + H2O => Glycerol 3-phosphate + H+ + octadecanoate (n-C18:0) | cytosol | - | g.571.peg.90 or g.571.peg.1413 | -
glycerol-3-phosphate acyltransferase (C18:1) | Glycerol 3-phosphate + cis-octadec-11-enoyl-[acyl-carrier protein] (n-C18:1) => 1-octadec-11-enoyl-sn-glycerol 3-phosphate + acyl carrier protein | cytosol | 2.3.1.15 | g.571.peg.6273 and g.571.peg.4513 | -
1-octadec-7-enoyl-sn-glycerol 3-phosphate O-acyltransferase (n-C18:1) | 1-octadec-11-enoyl-sn-glycerol 3-phosphate + cis-octadec-11-enoyl-[acyl-carrier protein] (n-C18:1) => acyl carrier protein + 1,2-dioctadec-11-enoyl-sn-glycerol 3-phosphate | cytosol | 2.3.1.51 | g.571.peg.1492 or g.571.peg.3005 | -
CDP-diacylglycerol synthetase (n-C18:1) | CTP + H+ + 1,2-dioctadec-11-enoyl-sn-glycerol 3-phosphate => CDP-1,2-dioctadec-11-enoylglycerol + Diphosphate | cytosol | 2.7.7.41 | g.571.peg.4373 | -
Phosphatidylglycerol synthase (n-C18:1) | CDP-1,2-dioctadec-11-enoylglycerol + Glycerol 3-phosphate => CMP + H+ + Phosphatidylglycerophosphate (dioctadec-11-enoyl, n-C18:1) | cytosol | 2.7.8.5 | g.571.peg.5631 or g.571.peg.5627 | -
phosphatidylglycerol phosphate phosphatase (n-C18:1) | H2O + Phosphatidylglycerophosphate (dioctadec-11-enoyl, n-C18:1) => Phosphatidylglycerol (dioctadec-11-enoyl, n-C18:1) + phosphate | cytosol | 3.1.3.27 | g.571.peg.7074 | -
Phosphatidylserine syntase (n-C18:1) | CDP-1,2-dioctadec-11-enoylglycerol + L-serine => CMP + H+ + phosphatidylserine (dioctadec-11-enoyl, n-C18:1) | cytosol | 2.7.8.8 | g.571.peg.3070 or g.571.peg.5757 | -
Phosphatidylserine decarboxylase (n-C18:1) | H+ + phosphatidylserine (dioctadec-11-enoyl, n-C18:1) => CO2 + phosphatidylethanolamine (dioctadec-11-enoyl, n-C18:1) | cytosol | 4.1.1.65 | g.571.peg.5442 | -
Lysophospholipase L1 (2-acylglycerophosphotidate, n-C18:1) | 1-octadec-11-enoyl-sn-glycerol 3-phosphate + H2O => Glycerol 3-phosphate + H+ + octadecenoate (n-C18:1) | cytosol | - | g.571.peg.90 or g.571.peg.1413 | -
anteisopentadecanoyl-glycerol-3-phosphate O-acyltransferase | fa4coa,Anteiso-C15:0 CoA Anteisopentadecanoyl-CoA + Glycerol 3-phosphate + H+ => 1-anteisopentadecanoyl-sn-glycerol 3-phosphate (12-methyl-tetradecanoyl, anteiso-C15) + CoA | cytosol | - | g.571.peg.6273 and g.571.peg.4513 | -
anteisopentadecanoyl-1-acylglycerol-3-phosphate O-acyltransferase | 1-anteisopentadecanoyl-sn-glycerol 3-phosphate (12-methyl-tetradecanoyl, anteiso-C15) + fa4coa,Anteiso-C15:0 CoA Anteisopentadecanoyl-CoA => CoA + H+ + 1,2-dianteisopentadecanoyl-sn-glycerol 3-phosphate (12-methyl-tetradecanoyl, anteiso-C15) | cytosol | - | g.571.peg.3005 or g.571.peg.1492 | -
anteisopentadecanoyl-phosphatidate cytidylyltransferase | CTP + H+ + 1,2-dianteisopentadecanoyl-sn-glycerol 3-phosphate (12-methyl-tetradecanoyl, anteiso-C15) => CDP-1,2-dianteisopentadecanoylglycerol (12-methyl-tetradecanoyl, anteiso-C15) + Diphosphate | cytosol | - | g.571.peg.4373 | -
anteisopentadecanoyl-CDPdiacylglycerolsn-glycerol-3-phosphate 3-phosphatidyltransferase | CDP-1,2-dianteisopentadecanoylglycerol (12-methyl-tetradecanoyl, anteiso-C15) + Glycerol 3-phosphate => CMP + H+ + Phosphatidylglycerophosphate (12-methyl-tetradecanoyl, anteiso-C15) | cytosol | - | g.571.peg.5627 or g.571.peg.5631 | -
anteisopentadecanoyl-Phosphatidylglycerophosphate phosphohydrolase | H2O + Phosphatidylglycerophosphate (12-methyl-tetradecanoyl, anteiso-C15) => Phosphatidylglycerol (12-methyl-tetradecanoyl, anteiso-C15) + phosphate | cytosol | - | g.571.peg.7074 | -
anteisopentadecanoyl-CDPdiacylglycerol-serine O-phosphatidyltransferase | CDP-1,2-dianteisopentadecanoylglycerol (12-methyl-tetradecanoyl, anteiso-C15) + L-serine => CMP + H+ + Phosphatidylserine (12-methyl-tetradecanoyl, anteiso-C15) | cytosol | - | g.571.peg.5757 or g.571.peg.3070 | -
anteisopentadecanoyl-phosphatidylserine decarboxylase | H+ + Phosphatidylserine (12-methyl-tetradecanoyl, anteiso-C15) => CO2 + Phosphatidylethanolamine (12-methyl-tetradecanoyl, anteiso-C15) | cytosol | - | g.571.peg.5442 | -
anteisoheptadecanoyl-glycerol-3-phosphate O-acyltransferase | fa12coa,Anteiso-C17:0 CoA Anteisoheptadecanoyl-CoA + Glycerol 3-phosphate => 1-anteisoheptadecanoyl-sn-glycerol 3-phosphate (14-methyl-hexadecanoyl, anteiso-C17) + CoA | cytosol | - | g.571.peg.6273 and g.571.peg.4513 | -
anteisoheptadecanoyl-1-acylglycerol-3-phosphate O-acyltransferase | 1-anteisoheptadecanoyl-sn-glycerol 3-phosphate (14-methyl-hexadecanoyl, anteiso-C17) + fa12coa,Anteiso-C17:0 CoA Anteisoheptadecanoyl-CoA => CoA + 1,2-dianteisoheptadecanoyl-sn-glycerol 3-phosphate (14-methyl-hexadecanoyl, anteiso-C17) | cytosol | - | g.571.peg.3005 or g.571.peg.1492 | -
anteisoheptadecanoyl-phosphatidate cytidylyltransferase | CTP + H+ + 1,2-dianteisoheptadecanoyl-sn-glycerol 3-phosphate (14-methyl-hexadecanoyl, anteiso-C17) => CDP-1,2-dianteisoheptadecanoylglycerol (14-methyl-hexadecanoyl, anteiso-C17) + Diphosphate | cytosol | - | g.571.peg.4373 | -
anteisoheptadecanoyl-CDPdiacylglycerolsn-glycerol-3-phosphate 3-phosphatidyltransferase | CDP-1,2-dianteisoheptadecanoylglycerol (14-methyl-hexadecanoyl, anteiso-C17) + Glycerol 3-phosphate => CMP + H+ + Phosphatidylglycerophosphate (14-methyl-hexadecanoyl, anteiso-C17) | cytosol | - | g.571.peg.5627 or g.571.peg.5631 | -
anteisoheptadecanoyl-Phosphatidylglycerophosphate phosphohydrolase | H2O + Phosphatidylglycerophosphate (14-methyl-hexadecanoyl, anteiso-C17) => Phosphatidylglycerol (14-methyl-hexadecanoyl, anteiso-C17) + phosphate | cytosol | - | g.571.peg.7074 | -
anteisoheptadecanoyl-CDPdiacylglycerol-serine O-phosphatidyltransferase | CDP-1,2-dianteisoheptadecanoylglycerol (14-methyl-hexadecanoyl, anteiso-C17) + L-serine => CMP + H+ + Phosphatidylserine (14-methyl-hexadecanoyl, anteiso-C17) | cytosol | - | g.571.peg.5757 or g.571.peg.3070 | -

Subsystem: Glycerophospholipid metabolism